Glycolysis/gluconeogenesis in Aeromonas hydrophila SNUFPC A8
Subsystem of AGORA2 Aeromonas hydrophila SNUFPC A8, a genome-scale metabolic model of Aeromonas hydrophila SNUFPC A8, version 2.01. It holds 37 reactions and 60 genes.

1. 6-phospho-beta-glucosidase (6PHBG), EC 3.2.1.86
   Water + Salicin 6-phosphate -> 2-(Hydroxymethyl)phenol + D-Glucose 6-phosphate  (cytosol)
   Genes: AH8_RS0101935

2. alpha-D-Glucose 6-phosphate ketol-isomerase (G6PI), EC 5.3.1.9
   D-Glucose 6-phosphate <-> beta-D-glucose 6-phosphate  (cytosol)
   Genes: WP_017411125.1 or WP_017410142.1 or AH8_RS0122040

3. beta-D-Glucose 6-phosphate ketol-isomerase (G6PI3), EC 5.3.1.9
   beta-D-glucose 6-phosphate <-> D-Fructose 6-phosphate  (cytosol)
   Genes: AH8_RS0122040 or WP_017411125.1 or WP_017410142.1

4. Phosphofructokinase (PFK), EC 2.7.1.11
   ATP + D-Fructose 6-phosphate -> ADP + D-Fructose 1,6-bisphosphate + proton  (cytosol)
   Genes: 1232673.3.3001_22.peg

5. Fructose-Bisphosphate Aldolase (FBA), EC 4.1.2.13
   D-Fructose 1,6-bisphosphate <-> Dihydroxyacetone phosphate + Glyceraldehyde 3-phosphate  (cytosol)
   Genes: 1232673.3.3732_5.peg

6. Triose-Phosphate Isomerase (TPI), EC 5.3.1.1
   Dihydroxyacetone phosphate <-> Glyceraldehyde 3-phosphate  (cytosol)
   Genes: 1232673.3.1707_45.peg or 1232673.3.3000_45.peg

7. Glyceraldehyde-3-Phosphate Dehydrogenase (GAPD), EC 1.2.1.12, 1.2.1.59
   Glyceraldehyde 3-phosphate + Nicotinamide adenine dinucleotide + hydrogenphosphate <-> 3-Phospho-D-glyceroyl phosphate + proton + Nicotinamide adenine dinucleotide - reduced  (cytosol)

8. Acylphosphatase (ACYP), EC 3.6.1.7
   3-Phospho-D-glyceroyl phosphate + Water -> 3-Phospho-D-glycerate + proton + hydrogenphosphate  (cytosol)
   Genes: AH8_RS0102785

9. Phosphoglycerate Kinase (PGK), EC 2.7.2.3
   3-Phospho-D-glycerate + ATP <-> 3-Phospho-D-glyceroyl phosphate + ADP  (cytosol)
   Genes: 1232673.3.3733_30.peg

10. Diphosphoglyceromutase (DPGM), EC 5.4.2.4
   3-Phospho-D-glyceroyl phosphate <-> 2,3-bisphosphonato-D-glycerate(5-) + proton  (cytosol)
   Genes: AH8_RS0116810

11. D-Glyceraldehyde-3-phosphate:NADP+ oxidoreductase(phosphorylating) (GAPD_NADP), EC 1.2.1.13, 1.2.1.59
   Glyceraldehyde 3-phosphate + Nicotinamide adenine dinucleotide phosphate + hydrogenphosphate <-> 3-Phospho-D-glyceroyl phosphate + proton + Nicotinamide adenine dinucleotide phosphate - reduced  (cytosol)
   Genes: 1232673.3.1764_15.peg

12. Phosphoglycerate Mutase (PGM), EC 5.4.2.1, 5.4.2.11, 5.4.2.12
   D-Glycerate 2-phosphate <-> 3-Phospho-D-glycerate  (cytosol)
   Genes: 1232673.3.2975_33.peg

13. Fructose-Bisphosphatase (FBP), EC 3.1.3.11
   D-Fructose 1,6-bisphosphate + Water -> D-Fructose 6-phosphate + hydrogenphosphate  (cytosol)
   Genes: 1232673.3.1131_10.peg or 1232673.3.340_8.peg

14. Glucose-6-Phosphate Isomerase (PGI), EC 5.3.1.9
   D-Glucose 6-phosphate <-> D-Fructose 6-phosphate  (cytosol)
   Genes: 1232673.3.2959_28.peg or 1232673.3.4316_27.peg

15. Phosphoglucomutase (PGMT), EC 5.4.2.2, 5.4.2.5, 5.4.2.8
   D-Glucose 1-phosphate <-> D-Glucose 6-phosphate  (cytosol)
   Genes: AH8_RS0112815

16. Salicin 6 phosphate glucohydrolase (6PHBG2), EC 3.2.1.86
   Water + Salicin 6-phosphate -> 2-(Hydroxymethyl)phenol + beta-D-glucose 6-phosphate  (cytosol)
   Genes: AH8_RS0101935 or AH8_RS0101935

17. Arbutin 6-phosphate glucohydrolase (AB6PGH), EC 3.2.1.86
   Arbutin 6-phosphate + Water -> D-Glucose 6-phosphate + Hydroquinone  (cytosol)
   Genes: AH8_RS0101935

18. Arbutin 6-phosphate glucohydrolase (AB6PGH2), EC 3.2.1.86
   Arbutin 6-phosphate + Water -> beta-D-glucose 6-phosphate + Hydroquinone  (cytosol)
   Genes: AH8_RS0101935 or AH8_RS0101935

19. alcohol dehydrogenase (ethanol) (ALCD2x), EC 1.1.1.1, 1.1.1.71
   Ethanol + Nicotinamide adenine dinucleotide <-> Acetaldehyde + proton + Nicotinamide adenine dinucleotide - reduced  (cytosol)
   Genes: (WP_017410006.1 or WP_017408699.1 or AH8_RS0104770 or AH8_RS0100730 or WP_017410041.1 or WP_026080144.1 or AH8_RS0114405 or AH8_RS0114180 or WP_017410689.1) or (WP_026080144.1 or AH8_RS0100730 or WP_017410041.1 or WP_017410006.1 or AH8_RS0104770 or WP_017408699.1 or WP_017410689.1 or AH8_RS0114405 or AH8_RS0114180)

20. Aldehyde Dehydrogenase (Acetaldehyde, NAD) (ALDD2x), EC 1.2.1.3, 1.2.1.5
   Acetaldehyde + Water + Nicotinamide adenine dinucleotide -> Acetate + 2 proton + Nicotinamide adenine dinucleotide - reduced  (cytosol)
   Genes: AH8_RS0118080 or WP_026080154.1 or AH8_RS0103800 or AH8_RS0114420 or WP_016349065.1

21. Acetyl Coenzyme A Synthetase (ACS), EC 6.2.1.1
   Acetate + ATP + Coenzyme A -> Acetyl-CoA + AMP + Diphosphate  (cytosol)
   Genes: AH8_RS0109005 or WP_017409309.1

22. pyruvate dehydrogenase (dihydrolipoamide) reversible (PDHbr), EC 2.3.1.12
   S-Acetyldihydrolipoamide + Coenzyme A <-> Acetyl-CoA + dihydrolipoamide  (cytosol)
   Genes: AH8_RS0109990

23. pyruvate dehydrogenase (dihydrolipoamide dehydrogenase) (PDHc), EC 1.8.1.4
   dihydrolipoamide + Nicotinamide adenine dinucleotide -> proton + lipoamide + Nicotinamide adenine dinucleotide - reduced  (cytosol)
   Genes: AH8_RS0109995 or AH8_RS0109995 or WP_026080291.1

24. aldehyde dehydrogenase D glyceraldehyde NAD (ALDD8x)
   D-Glyceraldehyde + Water + Nicotinamide adenine dinucleotide -> D-glycerate + 2 proton + Nicotinamide adenine dinucleotide - reduced  (cytosol)
   Genes: AH8_RS0114420 or AH8_RS0103800 or WP_026080154.1 or AH8_RS0118080 or WP_016349065.1

25. 6-phospho-beta-glucosidase (BGLA1), EC 3.2.1.86
   6-Phospho-beta-D-glucosyl-(1,4)-D-glucose + Water -> D-Glucose 6-phosphate + D-glucose  (cytosol)
   Genes: AH8_RS0101935 or AH8_RS0101935

26. aldose 1-epimerase (glucose), reversible (GALM1r), EC 5.1.3.3
   beta D-glucose <-> D-glucose  (cytosol)
   Genes: AH8_RS0112225 or AH8_RS0122000

27. Hexokinase (D-Glucose:ATP) (HEX1), EC 2.7.1.1, 2.7.1.2
   ATP + D-glucose -> ADP + D-Glucose 6-phosphate + proton  (cytosol)
   Genes: WP_011705258.1 or AH8_RS0103090

28. Enolase (ENO), EC 4.2.1.11
   D-Glycerate 2-phosphate <-> Water + Phosphoenolpyruvate  (cytosol)
   Genes: 1232673.3.3692_3.peg

29. Pyruvate Kinase (PYK), EC 2.7.1.40
   ADP + proton + Phosphoenolpyruvate -> ATP + Pyruvate  (cytosol)
   Genes: 1232673.3.1456_36.peg or 1232673.3.611_36.peg

30. L-Lactate Dehydrogenase (LDH_L), EC 1.1.1.27
   L-lactate + Nicotinamide adenine dinucleotide <-> proton + Nicotinamide adenine dinucleotide - reduced + Pyruvate  (cytosol)

31. phosphoenolpyruvate synthase (PPS), EC 2.7.9.2
   ATP + Water + Pyruvate -> AMP + 2 proton + Phosphoenolpyruvate + hydrogenphosphate  (cytosol)
   Genes: WP_017407967.1 or AH8_RS0100040

32. fructose-1-phosphate kinase (FRUK), EC 2.7.1.56
   ATP + D-Fructose 1-phosphate -> ADP + D-Fructose 1,6-bisphosphate + proton  (cytosol)
   Genes: (unknown gene and (AH8_RS0115050 or WP_017410143.1)) or (AH8_RS0112230 or WP_017409762.1)

33. glucose-1-phosphate adenylyltransferase (GLGC), EC 2.7.7.27
   ATP + D-Glucose 1-phosphate + proton -> ADP alpha-D-glucoside(2-) + Diphosphate  (cytosol)
   Genes: unknown gene and (AH8_RS0101460 or AH8_RS0120395 or WP_011707513.1 or WP_017410869.1 or WP_011706313.1 or AH8_RS0110290)

34. ATPD-glucose 6-phosphotransferase (HEXb), EC 2.7.1.1
   ATP + beta D-glucose -> ADP + beta-D-glucose 6-phosphate + proton  (cytosol)
   Genes: AH8_RS0103090 or WP_011705258.1

35. 3-Phospho-D-erythronate hydro-lyase (PEHL)
   3-Phospho-D-erythronate <-> Water + Phosphoenol-4-deoxy-3-tetrulosonate  (cytosol)
   Genes: WP_017408916.1 or AH8_RS0106220

36. Phosphofructokinase (PFK_2), EC 2.7.1.11
   ATP + D-Tagatose 6-phosphate -> ADP + proton + D-Tagatose 1,6-biphosphate  (cytosol)
   Genes: (unknown gene and (WP_017410143.1 or AH8_RS0115050)) or AH8_RS0115240 or (WP_017409762.1 or AH8_RS0112230)

37. 3-(ADP)-2-phosphoglycerate phosphohydrolase (PGPH)
   3-(ADP)-2-phosphoglycerate + Water <-> 3-(ADP)-glycerate + proton + hydrogenphosphate  (cytosol)
   Genes: WP_017408953.1

Genes: AH8_RS0101935, AH8_RS0109005, WP_017409309.1, AH8_RS0102785, WP_017410006.1, WP_017408699.1, AH8_RS0104770, AH8_RS0100730, WP_017410041.1, WP_026080144.1, AH8_RS0114405, AH8_RS0114180, WP_017410689.1, AH8_RS0118080, WP_026080154.1, AH8_RS0103800, AH8_RS0114420, WP_016349065.1, AH8_RS0116810, 1232673.3.3692_3.peg, 1232673.3.3732_5.peg, 1232673.3.1131_10.peg, 1232673.3.340_8.peg, AH8_RS0115050, WP_017410143.1, AH8_RS0112230, WP_017409762.1, WP_017411125.1, WP_017410142.1, AH8_RS0122040, AH8_RS0112225, AH8_RS0122000, 1232673.3.1764_15.peg, AH8_RS0101460, AH8_RS0120395, WP_011707513.1, WP_017410869.1, WP_011706313.1, AH8_RS0110290, WP_011705258.1, AH8_RS0103090, AH8_RS0109990, AH8_RS0109995, WP_026080291.1, WP_017408916.1, AH8_RS0106220, 1232673.3.3001_22.peg, AH8_RS0115240, 1232673.3.2959_28.peg, 1232673.3.4316_27.peg, 1232673.3.3733_30.peg, 1232673.3.2975_33.peg, AH8_RS0112815, WP_017408953.1, WP_017407967.1, AH8_RS0100040, 1232673.3.1456_36.peg, 1232673.3.611_36.peg, 1232673.3.1707_45.peg, 1232673.3.3000_45.peg